# Lipoic acid metabolism - Burkholderia sp. THE68
KEGG pathway burt00785
Organism: Burkholderia sp. THE68 (Prokaryotes > Bacteria > Betaproteobacteria > Burkholderia)
The steps and any description are KEGG's general ones. This genome's genes are matched to them by orthology.
Only part of this genome's gene assignments is listed here.
Class: Metabolism > Metabolism of cofactors and vitamins

Lipoic acid biosynthesis, plants and bacteria, octanoyl-ACP => dihydrolipoyl-E2/H (module M00881, complete in this genome):
1) Octanoyl-[acp] => [Lipoyl-carrier protein E2]-N6-octanoyl-L-lysine. Octanoyl-[acp] + Lipoyl-carrier protein E2 <=> [Lipoyl-carrier protein E2]-N6-octanoyl-L-lysine + Acyl-carrier protein (R12427, EC 2.3.1.181). Catalysed by lipoyl(octanoyl) transferase: lipB (BTHE68_01680).
2) [Lipoyl-carrier protein E2]-N6-octanoyl-L-lysine => Enzyme N6-(dihydrolipoyl)lysine. [Lipoyl-carrier protein E2]-N6-octanoyl-L-lysine + [Fe-S] cluster scaffold protein carrying a [4Fe-4S]2+ cluster + 2 S-Adenosyl-L-methionine + 2 Reduced [2Fe-2S] ferredoxin + 8 H+ <=> Enzyme N6-(dihydrolipoyl)lysine + [Fe-S] cluster scaffold protein + 2 Hydrogen sulfide + 4 Fe2+ + 2 L-Methionine + 2 5'-Deoxyadenosine + 2 Oxidized [2Fe-2S] ferredoxin (R12423, EC 2.8.1.8). Catalysed by lipoyl synthase: lipA (BTHE68_01690).
3) From the substrate of step 1: Octanoyl-[acp] => [Glycine cleavage system H]-N6-octanoyl-L-lysine. Octanoyl-[acp] + Glycine cleavage system H <=> [Glycine cleavage system H]-N6-octanoyl-L-lysine + Acyl-carrier protein (R12428, EC 2.3.1.181). Catalysed by lipoyl(octanoyl) transferase: lipB.
4) [Glycine cleavage system H]-N6-octanoyl-L-lysine => Dihydrolipoylprotein. [Glycine cleavage system H]-N6-octanoyl-L-lysine + [Fe-S] cluster scaffold protein carrying a [4Fe-4S]2+ cluster + 2 S-Adenosyl-L-methionine + 2 Reduced [2Fe-2S] ferredoxin + 8 H+ <=> Dihydrolipoylprotein + [Fe-S] cluster scaffold protein + 2 Hydrogen sulfide + 4 Fe2+ + 2 L-Methionine + 2 5'-Deoxyadenosine + 2 Oxidized [2Fe-2S] ferredoxin (R12424, EC 2.8.1.8). Catalysed by lipoyl synthase: lipA.

Glycine cleavage system (module M00621, complete in this genome):
1) Glycine + Lipoylprotein <=> [Protein]-S8-aminomethyldihydrolipoyllysine + CO2 (R03425, EC 1.4.4.2). Catalysed by glycine cleavage system P protein (glycine dehydrogenase): gcvP (BTHE68_24920).
2) [Protein]-S8-aminomethyldihydrolipoyllysine + Tetrahydrofolate <=> Dihydrolipoylprotein + 5,10-Methylenetetrahydrofolate + Ammonia (R04125, EC 2.1.2.10). Catalysed by glycine cleavage system T protein (aminomethyltransferase): gcvT (BTHE68_24940).
3) Dihydrolipoylprotein <=> Lipoylprotein. Dihydrolipoylprotein + NAD+ <=> Lipoylprotein + NADH + H+ (R03815, EC 1.8.1.4). Catalysed by dihydrolipoyl dehydrogenase: odhL_1 (BTHE68_14960).
4) From the substrate of step 2: Glycine + Tetrahydrofolate => Ammonia + 5,10-Methylenetetrahydrofolate. Glycine + Tetrahydrofolate + NAD+ <=> 5,10-Methylenetetrahydrofolate + Ammonia + CO2 + NADH + H+ (R01221, EC 1.4.1.27). Catalysed by glycine cleavage system P protein (glycine dehydrogenase): gcvP; dihydrolipoyl dehydrogenase: odhL_1; glycine cleavage system T protein (aminomethyltransferase): gcvT; glycine cleavage system H protein: gcvH (BTHE68_24930).

Further reactions:
* Pyruvate + Thiamin diphosphate => 2-(alpha-Hydroxyethyl)thiamine diphosphate. Pyruvate + Thiamin diphosphate <=> 2-(alpha-Hydroxyethyl)thiamine diphosphate + CO2 (R00014, EC 1.2.4.1). Catalysed by pyruvate dehydrogenase E1 component: BTHE68_35530.
* 2-(alpha-Hydroxyethyl)thiamine diphosphate + Enzyme N6-(lipoyl)lysine <=> [Dihydrolipoyllysine-residue acetyltransferase] S-acetyldihydrolipoyllysine + Thiamin diphosphate (R03270, EC 1.2.4.1). Catalysed by pyruvate dehydrogenase E1 component: BTHE68_35530.
* Enzyme N6-(dihydrolipoyl)lysine <=> Enzyme N6-(lipoyl)lysine. Enzyme N6-(dihydrolipoyl)lysine + NAD+ <=> Enzyme N6-(lipoyl)lysine + NADH + H+ (R07618, EC 1.8.1.4). Catalysed by dihydrolipoyl dehydrogenase: odhL_1.
* 2-Oxoglutarate + Thiamin diphosphate => 3-Carboxy-1-hydroxypropyl-ThPP. 2-Oxoglutarate + Thiamin diphosphate <=> 3-Carboxy-1-hydroxypropyl-ThPP + CO2 (R00621, EC 1.2.4.2). Catalysed by 2-oxoglutarate dehydrogenase E1 component: sucA_1 (BTHE68_14980), sucA_2 (BTHE68_64900).
* 3-Carboxy-1-hydroxypropyl-ThPP + Enzyme N6-(lipoyl)lysine <=> [Dihydrolipoyllysine-residue succinyltransferase] S-succinyldihydrolipoyllysine + Thiamin diphosphate (R03316, EC 1.2.4.2). Catalysed by 2-oxoglutarate dehydrogenase E1 component: sucA_1, sucA_2.
* [Dihydrolipoyllysine-residue succinyltransferase] S-glutaryldihydrolipoyllysine => Enzyme N6-(dihydrolipoyl)lysine + Glutaryl-CoA. Glutaryl-CoA + Enzyme N6-(dihydrolipoyl)lysine <=> CoA + [Dihydrolipoyllysine-residue succinyltransferase] S-glutaryldihydrolipoyllysine (R02571, EC 2.3.1.61). Catalysed by 2-oxoglutarate dehydrogenase E2 component (dihydrolipoamide succinyltransferase): sucB (BTHE68_14970).
* [Dihydrolipoyllysine-residue succinyltransferase] S-succinyldihydrolipoyllysine => Succinyl-CoA + Enzyme N6-(dihydrolipoyl)lysine. Succinyl-CoA + Enzyme N6-(dihydrolipoyl)lysine <=> CoA + [Dihydrolipoyllysine-residue succinyltransferase] S-succinyldihydrolipoyllysine (R02570, EC 2.3.1.61). Catalysed by 2-oxoglutarate dehydrogenase E2 component (dihydrolipoamide succinyltransferase): sucB.

Modules complete in this genome:
* Glycine cleavage system (M00621)
* Lipoic acid biosynthesis, plants and bacteria, octanoyl-ACP => dihydrolipoyl-E2/H (M00881)
